Transport, extracellular in Olsenella uli DSM 7084
Subsystem of AGORA 1.03 Olsenella uli DSM 7084, a genome-scale metabolic model of Olsenella uli DSM 7084. It holds 150 reactions and 79 genes.

1. 1,2 diacylglycerol transport (extracellular to cytoplasm, n-C18:0)
   1,2-Diacyl-sn-glycerol (dioctadecanoyl, n-C18:0) [extracellular space] -> 1,2-Diacyl-sn-glycerol (dioctadecanoyl, n-C18:0) [cytosol]

2. 2-Demethylmenaquinone 8 uptake via ABC transporter
   2-Demethylmenaquinone 8 [extracellular space] + ATP [cytosol] + H2O [cytosol] -> 2-Demethylmenaquinone 8 [cytosol] + ADP [cytosol] + H+ [cytosol] + phosphate [cytosol]

3. 2-Oxobutanoate transport via proton symport, reversible
   2-Oxobutanoate [extracellular space] + H+ [extracellular space] <-> 2-Oxobutanoate [cytosol] + H+ [cytosol]

4. L-Dopa transport in via proton symport
   L-dopa [extracellular space] + H+ [extracellular space] -> L-dopa [cytosol] + H+ [cytosol]

5. L-Dopa transport in via proton symport
   5-hydroxy-L-tryptophan [extracellular space] + H+ [extracellular space] -> 5-hydroxy-L-tryptophan [cytosol] + H+ [cytosol]

6. Acetaldehyde Reversible Transport
   acetaldehyde [extracellular space] <-> acetaldehyde [cytosol]

7. N-Acetyl-D-glucosamine transport via PEP:Pyr PTS
   N-acetyl-D-glucosamine [extracellular space] + Phosphoenolpyruvate [cytosol] -> N-acetyl-D-glucosamine 6-phosphate(2-) [cytosol] + pyruvate [cytosol]
   Genes: unknown gene and g.2670.peg.1065 and unknown genes

8. Acetate Reversible Transport via Proton Symport
   acetate [extracellular space] + H+ [extracellular space] <-> acetate [cytosol] + H+ [cytosol]

9. adenine transport in via proton symport, reversible
   Adenine [extracellular space] + H+ [extracellular space] <-> Adenine [cytosol] + H+ [cytosol]

10. L-alanyl-L-aspartate transport via ABC system
   L-alanyl-L-aspartate [extracellular space] + ATP [cytosol] + H2O [cytosol] -> ADP [cytosol] + L-alanyl-L-aspartate [cytosol] + H+ [cytosol] + phosphate [cytosol]
   Genes: (g.2670.peg.719 or g.2670.peg.225) or g.2670.peg.435 or (g.2670.peg.544 or g.2670.peg.870) or g.2670.peg.295 or (g.2670.peg.229 or g.2670.peg.659)

11. L-alanyl-L-glutamine transport via ABC system
   L-alanyl-L-glutamine [extracellular space] + ATP [cytosol] + H2O [cytosol] -> ADP [cytosol] + L-alanyl-L-glutamine [cytosol] + H+ [cytosol] + phosphate [cytosol]
   Genes: (g.2670.peg.719 or g.2670.peg.225) or g.2670.peg.435 or (g.2670.peg.544 or g.2670.peg.870) or g.2670.peg.295 or (g.2670.peg.229 or g.2670.peg.659)

12. L-alanyl-L-glutamate transport via ABC system
   L-alanyl-L-glutamate [extracellular space] + ATP [cytosol] + H2O [cytosol] -> ADP [cytosol] + L-alanyl-L-glutamate [cytosol] + H+ [cytosol] + phosphate [cytosol]
   Genes: (g.2670.peg.225 or g.2670.peg.719) or g.2670.peg.435 or (g.2670.peg.870 or g.2670.peg.544) or g.2670.peg.295 or (g.2670.peg.229 or g.2670.peg.659)

13. L-alanylglycine transport via ABC system
   L-alanylglycine [extracellular space] + ATP [cytosol] + H2O [cytosol] -> ADP [cytosol] + L-alanylglycine [cytosol] + H+ [cytosol] + phosphate [cytosol]
   Genes: (g.2670.peg.719 or g.2670.peg.225) or g.2670.peg.435 or (g.2670.peg.544 or g.2670.peg.870) or g.2670.peg.295 or (g.2670.peg.659 or g.2670.peg.229)

14. L-alanyl-L-histidine transport via ABC system
   L-alanyl-L-histidine [extracellular space] + ATP [cytosol] + H2O [cytosol] -> ADP [cytosol] + L-alanyl-L-histidine [cytosol] + H+ [cytosol] + phosphate [cytosol]
   Genes: (g.2670.peg.225 or g.2670.peg.719) or g.2670.peg.435 or (g.2670.peg.544 or g.2670.peg.870) or g.2670.peg.295 or (g.2670.peg.659 or g.2670.peg.229)

15. L-alanyl-L-leucine transport via ABC system
   L-alanyl-L-leucine [extracellular space] + ATP [cytosol] + H2O [cytosol] -> ADP [cytosol] + L-alanyl-L-leucine [cytosol] + H+ [cytosol] + phosphate [cytosol]
   Genes: (g.2670.peg.719 or g.2670.peg.225) or g.2670.peg.435 or (g.2670.peg.870 or g.2670.peg.544) or g.2670.peg.295 or (g.2670.peg.659 or g.2670.peg.229)

16. L-alanyl-L-threonine transport via ABC system
   L-alanyl-L-threonine [extracellular space] + ATP [cytosol] + H2O [cytosol] -> ADP [cytosol] + L-alanyl-L-threonine [cytosol] + H+ [cytosol] + phosphate [cytosol]
   Genes: (g.2670.peg.719 or g.2670.peg.225) or g.2670.peg.435 or (g.2670.peg.870 or g.2670.peg.544) or g.2670.peg.295 or (g.2670.peg.229 or g.2670.peg.659)

17. L-Alanine Reversible Transport via Proton Symport
   L-alanine [extracellular space] + H+ [extracellular space] <-> L-alanine [cytosol] + H+ [cytosol]

18. AMP transport in via proton symport, irreversible
   AMP [extracellular space] + H+ [extracellular space] -> AMP [cytosol] + H+ [cytosol]

19. D-arabinose reversible transport
   D-Arabinose [extracellular space] <-> D-Arabinose [cytosol]
   Genes: unknown gene

20. arbutin transport via PEP:Pyr PTS
   Arbutin [extracellular space] + Phosphoenolpyruvate [cytosol] -> Arbutin 6-phosphate [cytosol] + pyruvate [cytosol]
   Genes: g.2670.peg.1065 and (g.2670.peg.1076 or g.2670.peg.1526) and unknown gene and (g.2670.peg.1526 or g.2670.peg.1076) and (g.2670.peg.1076 or g.2670.peg.1526)

21. L-arabinose transport via ABC system, EC 3.6.3.17
   L-arabinose [extracellular space] + ATP [cytosol] + H2O [cytosol] -> ADP [cytosol] + L-arabinose [cytosol] + H+ [cytosol] + phosphate [cytosol]
   Genes: (g.2670.peg.373 and unknown gene and g.2670.peg.263) or g.2670.peg.53

22. L arginine transport in via proton symport
   L-argininium(1+) [extracellular space] + H+ [extracellular space] -> L-argininium(1+) [cytosol] + H+ [cytosol]

23. Y+Lat2 Utilized Transport
   L-argininium(1+) [extracellular space] + Ornithine [cytosol] <-> L-argininium(1+) [cytosol] + Ornithine [extracellular space]
   Genes: g.2670.peg.1275 or g.2670.peg.1465 or g.2670.peg.1451 or g.2670.peg.1352

24. L-asparagine reversible transport via proton symport
   L-asparagine [extracellular space] + H+ [extracellular space] <-> L-asparagine [cytosol] + H+ [cytosol]

25. L-aspartate reversible transport via proton symport
   L-aspartate(1-) [extracellular space] + H+ [extracellular space] <-> L-aspartate(1-) [cytosol] + H+ [cytosol]

26. butanesulfonate transport via ABC system
   ATP [cytosol] + butanesulfonate [extracellular space] + H2O [cytosol] -> ADP [cytosol] + butanesulfonate [cytosol] + H+ [cytosol] + phosphate [cytosol]
   Genes: unknown gene and g.2670.peg.1581 and unknown gene

27. Calcium transport via proton antiport, irreversible
   calcium(2+) [extracellular space] + H+ [cytosol] -> calcium(2+) [cytosol] + H+ [extracellular space]
   Genes: unknown gene

28. cadmium transport out via ABC system, EC 3.6.3.3, 3.6.3.46
   ATP [cytosol] + Cadmium [cytosol] + H2O [cytosol] -> ADP [cytosol] + Cadmium [extracellular space] + H+ [cytosol] + phosphate [cytosol]
   Genes: g.2670.peg.1339 or g.2670.peg.737 or g.2670.peg.651

29. L-cysteinylglycine transport via ABC system
   ATP [cytosol] + L-cysteinylglycine [extracellular space] + H2O [cytosol] -> ADP [cytosol] + L-cysteinylglycine [cytosol] + H+ [cytosol] + phosphate [cytosol]
   Genes: (g.2670.peg.225 or g.2670.peg.719) or g.2670.peg.435 or (g.2670.peg.870 or g.2670.peg.544) or g.2670.peg.295 or (g.2670.peg.659 or g.2670.peg.229)

30. choline transport via ABC system
   ATP [cytosol] + Choline [extracellular space] + H2O [cytosol] -> ADP [cytosol] + Choline [cytosol] + H+ [cytosol] + phosphate [cytosol]
   Genes: unknown gene and g.2670.peg.1205 and unknown genes

31. choline transport via proton symport, reversible
   Choline [extracellular space] + H+ [extracellular space] <-> Choline [cytosol] + H+ [cytosol]

32. Choline ABC transport
   ATP [cytosol] + Choline sulfate [extracellular space] + H2O [cytosol] -> ADP [cytosol] + Choline sulfate [cytosol] + H+ [cytosol] + phosphate [cytosol]
   Genes: g.2670.peg.1205 and unknown genes

33. CO2 Transporter via Diffusion
   CO2 [extracellular space] <-> CO2 [cytosol]
   Genes: unknown gene

34. L-carnitine transport via ABC system
   ATP [cytosol] + L-Carnitine [extracellular space] + H2O [cytosol] -> ADP [cytosol] + L-Carnitine [cytosol] + H+ [cytosol] + phosphate [cytosol]
   Genes: g.2670.peg.1205 and unknown genes

35. cytosine transport inout via proton symporter
   cytosine [extracellular space] + H+ [extracellular space] <-> cytosine [cytosol] + H+ [cytosol]

36. L-cysteine reversible transport via proton symport
   L-cysteine [extracellular space] + H+ [extracellular space] <-> L-cysteine [cytosol] + H+ [cytosol]

37. Cytidine Transport in via Proton Symport, Reversible
   Cytidine [extracellular space] + H+ [extracellular space] <-> Cytidine [cytosol] + H+ [cytosol]

38. Cobalt transport via ABC system
   ATP [cytosol] + Co2+ [extracellular space] + H2O [cytosol] -> ADP [cytosol] + Co2+ [cytosol] + H+ [cytosol] + phosphate [cytosol]

39. deoxyadenosine transport in via proton symport reversible
   2-deoxyadenosine [extracellular space] + H+ [extracellular space] <-> 2-deoxyadenosine [cytosol] + H+ [cytosol]

40. M-diaminopimelic acid ABC transport
   meso-2,6-Diaminoheptanedioate [extracellular space] + ATP [cytosol] + H2O [cytosol] -> meso-2,6-Diaminoheptanedioate [cytosol] + ADP [cytosol] + H+ [cytosol] + phosphate [cytosol]
   Genes: unknown gene

41. deoxycytidine transport in via proton symport reversible
   Deoxycytidine [extracellular space] + H+ [extracellular space] <-> Deoxycytidine [cytosol] + H+ [cytosol]

42. 2-dehydro-3-deoxy-D-gluconate transport via proton symport, reversible
   2-Dehydro-3-deoxy-D-gluconate [extracellular space] + H+ [extracellular space] <-> 2-Dehydro-3-deoxy-D-gluconate [cytosol] + H+ [cytosol]
   Genes: g.2670.peg.950

43. Deoxyguanosine transport via proton symport reversible
   Deoxyguanosine [extracellular space] + H+ [extracellular space] <-> Deoxyguanosine [cytosol] + H+ [cytosol]

44. Dopamine transport out via proton symport
   dopaminium(1+) [cytosol] + H+ [cytosol] -> dopaminium(1+) [extracellular space] + H+ [extracellular space]

45. D-Lactate Transport via Proton Symport
   H+ [extracellular space] + (R)-lactate [extracellular space] <-> H+ [cytosol] + (R)-lactate [cytosol]

46. ethanesulfonate transport via ABC system
   ATP [cytosol] + ethanesulfonate [extracellular space] + H2O [cytosol] -> ADP [cytosol] + ethanesulfonate [cytosol] + H+ [cytosol] + phosphate [cytosol]
   Genes: unknown gene and g.2670.peg.1581 and unknown gene

47. Ethanol Reversible Transport
   ethanol [extracellular space] <-> ethanol [cytosol]

48. iron (II) transport via ABC system
   ATP [cytosol] + Fe2+ [extracellular space] + H2O [cytosol] -> ADP [cytosol] + Fe2+ [cytosol] + H+ [cytosol] + phosphate [cytosol]
   Genes: g.2670.peg.622 or g.2670.peg.1010

49. Fe2 NAD oxidoreductase
   2 Fe2+ + H+ + NAD+ <-> 2 Fe3+ + NADH  (cytosol)
   Genes: g.2670.peg.921

50. iron (III) transport via ABC system, EC 3.6.3.30
   ATP [cytosol] + Fe3+ [extracellular space] + H2O [cytosol] -> ADP [cytosol] + Fe3+ [cytosol] + H+ [cytosol] + phosphate [cytosol]
   Genes: unknown gene

51. Folate transport via proton simport
   Folate [extracellular space] + H+ [extracellular space] <-> Folate [cytosol] + H+ [cytosol]
   Genes: unknown gene

52. formate transport in via proton symport
   Formate [extracellular space] + H+ [extracellular space] <-> Formate [cytosol] + H+ [cytosol]

53. D-fructose transport via PEP:Pyr PTS
   D-Fructose [extracellular space] + Phosphoenolpyruvate [cytosol] -> D-Fructose 1-phosphate [cytosol] + pyruvate [cytosol]
   Genes: g.2670.peg.1229 and g.2670.peg.1229 and unknown gene and (g.2670.peg.1229 or g.2670.peg.1713) and g.2670.peg.1065

54. Galactitol transport via PEP:Pyr PTS
   galactitol [extracellular space] + Phosphoenolpyruvate [cytosol] -> Galactitol 1-phosphate [cytosol] + pyruvate [cytosol]
   Genes: (g.2670.peg.1627 or g.2670.peg.227 or g.2670.peg.88 or g.2670.peg.542) and (g.2670.peg.1448 or g.2670.peg.163 or g.2670.peg.962) and (g.2670.peg.1734 or g.2670.peg.708) and unknown gene and g.2670.peg.1065

55. D-glucosamine transport via PEP:Pyr PTS
   D-Glucosamine [extracellular space] + Phosphoenolpyruvate [cytosol] -> D-Glucosamine 6-phosphate [cytosol] + pyruvate [cytosol]
   Genes: unknown gene and g.2670.peg.1065

56. D-glucose transport via ABC system, EC 3.6.3.17
   ATP [cytosol] + D-glucose [extracellular space] + H2O [cytosol] -> ADP [cytosol] + D-glucose [cytosol] + H+ [cytosol] + phosphate [cytosol]
   Genes: (g.2670.peg.263 and g.2670.peg.373 and unknown gene) or g.2670.peg.53

57. D-glucose transport via PEP:Pyr PTS
   D-glucose [extracellular space] + Phosphoenolpyruvate [cytosol] -> D-Glucose 6-phosphate [cytosol] + pyruvate [cytosol]
   Genes: unknown genes and g.2670.peg.1065 and unknown genes or (g.2670.peg.896 and g.2670.peg.896)

58. L-glutamine transport via ABC system, EC 3.6.3.21
   ATP [cytosol] + L-glutamine [extracellular space] + H2O [cytosol] -> ADP [cytosol] + L-glutamine [cytosol] + H+ [cytosol] + phosphate [cytosol]
   Genes: g.2670.peg.249 and unknown gene and g.2670.peg.348

59. L-glutamine reversible transport via proton symport
   L-glutamine [extracellular space] + H+ [extracellular space] <-> L-glutamine [cytosol] + H+ [cytosol]

60. L-glutamate transport via proton symport, reversible
   L-glutamate(1-) [extracellular space] + H+ [extracellular space] <-> L-glutamate(1-) [cytosol] + H+ [cytosol]

61. Glycyl-L-asparagine transport via ABC system
   ATP [cytosol] + Glycyl-L-asparagine [extracellular space] + H2O [cytosol] -> ADP [cytosol] + Glycyl-L-asparagine [cytosol] + H+ [cytosol] + phosphate [cytosol]
   Genes: (g.2670.peg.719 or g.2670.peg.225) or g.2670.peg.435 or (g.2670.peg.544 or g.2670.peg.870) or g.2670.peg.295 or (g.2670.peg.659 or g.2670.peg.229)

62. Glycyl-L-aspartate transport via ABC system
   ATP [cytosol] + Glycyl-L-aspartate [extracellular space] + H2O [cytosol] -> ADP [cytosol] + Glycyl-L-aspartate [cytosol] + H+ [cytosol] + phosphate [cytosol]
   Genes: (g.2670.peg.225 or g.2670.peg.719) or g.2670.peg.435 or (g.2670.peg.544 or g.2670.peg.870) or g.2670.peg.295 or (g.2670.peg.659 or g.2670.peg.229)

63. Gly-Cys ABC transporter
   ATP [cytosol] + Gly-Cys [extracellular space] + H2O [cytosol] -> ADP [cytosol] + Gly-Cys [cytosol] + H+ [cytosol] + phosphate [cytosol]
   Genes: (g.2670.peg.225 or g.2670.peg.719) or g.2670.peg.435 or (g.2670.peg.544 or g.2670.peg.870) or g.2670.peg.295 or (g.2670.peg.659 or g.2670.peg.229)

64. Glycerol Transport via Channel
   Glycerol [cytosol] <-> Glycerol [extracellular space]

65. Glycyl-L-glutamine transport via ABC system
   ATP [cytosol] + Glycyl-L-glutamine [extracellular space] + H2O [cytosol] -> ADP [cytosol] + Glycyl-L-glutamine [cytosol] + H+ [cytosol] + phosphate [cytosol]
   Genes: (g.2670.peg.719 or g.2670.peg.225) or g.2670.peg.435 or (g.2670.peg.870 or g.2670.peg.544) or g.2670.peg.295 or (g.2670.peg.229 or g.2670.peg.659)

66. Glycyl-L-glutamate transport via ABC system
   ATP [cytosol] + Glycyl-L-glutamate [extracellular space] + H2O [cytosol] -> ADP [cytosol] + Glycyl-L-glutamate [cytosol] + H+ [cytosol] + phosphate [cytosol]
   Genes: (g.2670.peg.719 or g.2670.peg.225) or g.2670.peg.435 or (g.2670.peg.544 or g.2670.peg.870) or g.2670.peg.295 or (g.2670.peg.659 or g.2670.peg.229)

67. Transport of Glycylleucine by the Apical Pept1 Amino Acid Transporters
   Glycylleucine [extracellular space] + H+ [extracellular space] -> Glycylleucine [cytosol] + H+ [cytosol]
   Genes: (g.2670.peg.225 or g.2670.peg.719) or g.2670.peg.435 or (g.2670.peg.870 or g.2670.peg.544) or g.2670.peg.295 or (g.2670.peg.229 or g.2670.peg.659)

68. Glycyl-L-methionine transport via ABC system
   ATP [cytosol] + Glycyl-L-methionine [extracellular space] + H2O [cytosol] -> ADP [cytosol] + Glycyl-L-methionine [cytosol] + H+ [cytosol] + phosphate [cytosol]
   Genes: (g.2670.peg.719 or g.2670.peg.225) or g.2670.peg.435 or (g.2670.peg.544 or g.2670.peg.870) or g.2670.peg.295 or (g.2670.peg.229 or g.2670.peg.659)

69. Glycyl-L-phenylalanine transport via ABC system
   ATP [cytosol] + Glycylphenylalanine [extracellular space] + H2O [cytosol] -> ADP [cytosol] + Glycylphenylalanine [cytosol] + H+ [cytosol] + phosphate [cytosol]
   Genes: (g.2670.peg.225 or g.2670.peg.719) or g.2670.peg.435 or (g.2670.peg.544 or g.2670.peg.870) or g.2670.peg.295 or (g.2670.peg.659 or g.2670.peg.229)

70. Glycyl-L-proline transport via ABC system
   ATP [cytosol] + Glycylproline [extracellular space] + H2O [cytosol] -> ADP [cytosol] + Glycylproline [cytosol] + H+ [cytosol] + phosphate [cytosol]
   Genes: (g.2670.peg.719 or g.2670.peg.225) or g.2670.peg.435 or (g.2670.peg.870 or g.2670.peg.544) or g.2670.peg.295 or (g.2670.peg.659 or g.2670.peg.229)

71. Glycyl-L-tyrosine transport via ABC system
   ATP [cytosol] + Glycyl-L-tyrosine [extracellular space] + H2O [cytosol] -> ADP [cytosol] + Glycyl-L-tyrosine [cytosol] + H+ [cytosol] + phosphate [cytosol]
   Genes: (g.2670.peg.225 or g.2670.peg.719) or g.2670.peg.435 or (g.2670.peg.870 or g.2670.peg.544) or g.2670.peg.295 or (g.2670.peg.659 or g.2670.peg.229)

72. Glycine Reversible Transport via Proton Symport
   Glycine [extracellular space] + H+ [extracellular space] <-> Glycine [cytosol] + H+ [cytosol]

73. guanosine transport in via proton symport
   Guanosine [extracellular space] + H+ [extracellular space] -> Guanosine [cytosol] + H+ [cytosol]

74. Transport of Guanine
   Guanine [extracellular space] <-> Guanine [cytosol]

75. guanine transport in via proton symport
   Guanine [extracellular space] + H+ [extracellular space] -> Guanine [cytosol] + H+ [cytosol]

76. H2O Transport via Diffusion
   H2O [extracellular space] <-> H2O [cytosol]
   Genes: unknown gene

77. Heme transport via ABC system, EC 3.6.3.41
   ATP [cytosol] + H2O [cytosol] + Protoheme [extracellular space] -> ADP [cytosol] + H+ [cytosol] + Protoheme [cytosol] + phosphate [cytosol]
   Genes: unknown gene

78. hexanesulfonate transport via ABC system
   ATP [cytosol] + H2O [cytosol] + hexanesulfonate [extracellular space] -> ADP [cytosol] + H+ [cytosol] + hexanesulfonate [cytosol] + phosphate [cytosol]
   Genes: g.2670.peg.1581 and unknown genes

79. Mercury (Hg+2) ABC transporter
   ATP [cytosol] + H2O [cytosol] + Hg2+ [cytosol] -> ADP [cytosol] + H+ [cytosol] + Hg2+ [extracellular space] + phosphate [cytosol]
   Genes: g.2670.peg.1339 or g.2670.peg.737 or g.2670.peg.651

80. Histamine transport out via proton symport
   H+ [cytosol] + histamium [cytosol] -> H+ [extracellular space] + histamium [extracellular space]

81. L-histidine reversible transport via proton symport
   H+ [extracellular space] + L-histidine [extracellular space] <-> H+ [cytosol] + L-histidine [cytosol]

82. Hypoxanthine transport irreversible
   Hypoxanthine [extracellular space] -> Hypoxanthine [cytosol]
   Genes: g.2670.peg.1258

83. L-isoleucine transport via ABC system
   ATP [cytosol] + H2O [cytosol] + L-isoleucine [extracellular space] -> ADP [cytosol] + H+ [cytosol] + L-isoleucine [cytosol] + phosphate [cytosol]
   Genes: g.2670.peg.1697 or g.2670.peg.1188 or (g.2670.peg.1017 or g.2670.peg.1764) or g.2670.peg.1320

84. L-isoleucine reversible transport via proton symport
   H+ [extracellular space] + L-isoleucine [extracellular space] <-> H+ [cytosol] + L-isoleucine [cytosol]
   Genes: g.2670.peg.1311

85. isethionate transport via ABC system
   ATP [cytosol] + H2O [cytosol] + Isethionic acid [extracellular space] -> ADP [cytosol] + H+ [cytosol] + Isethionic acid [cytosol] + phosphate [cytosol]
   Genes: unknown genes and g.2670.peg.1581

86. L-cysteate transport via ABC system
   L-cysteate(1-) [extracellular space] + ATP [cytosol] + H2O [cytosol] -> L-cysteate(1-) [cytosol] + ADP [cytosol] + H+ [cytosol] + phosphate [cytosol]
   Genes: g.2670.peg.1581 and unknown genes

87. L-leucine transport via ABC system
   ATP [cytosol] + H2O [cytosol] + L-leucine [extracellular space] -> ADP [cytosol] + H+ [cytosol] + L-leucine [cytosol] + phosphate [cytosol]
   Genes: g.2670.peg.1697 or g.2670.peg.1188 or (g.2670.peg.1017 or g.2670.peg.1764) or g.2670.peg.1320 or g.2670.peg.1084

88. L-leucine reversible transport via proton symport
   H+ [extracellular space] + L-leucine [extracellular space] <-> H+ [cytosol] + L-leucine [cytosol]
   Genes: g.2670.peg.1311

89. L-lysine reversible transport via proton symport
   H+ [extracellular space] + L-lysinium(1+) [extracellular space] <-> H+ [cytosol] + L-lysinium(1+) [cytosol]

90. L-Lactate Reversible Transport via Proton Symport
   H+ [extracellular space] + (S)-lactate [extracellular space] <-> H+ [cytosol] + (S)-lactate [cytosol]
   Genes: g.2670.peg.445

91. maltose transport via ABC system, EC 3.6.3.19
   ATP [cytosol] + H2O [cytosol] + Maltose [extracellular space] -> ADP [cytosol] + H+ [cytosol] + Maltose [cytosol] + phosphate [cytosol]
   Genes: (g.2670.peg.263 and unknown gene and g.2670.peg.373) or g.2670.peg.53

92. maltose transport via PEP:Pyr PTS
   Maltose [extracellular space] + Phosphoenolpyruvate [cytosol] -> Maltose 6-phosphate [cytosol] + pyruvate [cytosol]
   Genes: g.2670.peg.896 and g.2670.peg.1065 and unknown gene and g.2670.peg.896

93. mannose transport via ABC transporter
   ATP [cytosol] + H2O [cytosol] + D-Mannose [extracellular space] -> ADP [cytosol] + H+ [cytosol] + D-Mannose [cytosol] + phosphate [cytosol]

94. D-mannose transport via PEP:Pyr PTS
   D-Mannose [extracellular space] + Phosphoenolpyruvate [cytosol] -> D-Mannose 6-phosphate [cytosol] + pyruvate [cytosol]
   Genes: (g.2670.peg.1677 or g.2670.peg.650 or g.2670.peg.272 or g.2670.peg.922) or ((g.2670.peg.1224 or g.2670.peg.1008 or g.2670.peg.63 or g.2670.peg.1006) and g.2670.peg.1065 and (g.2670.peg.813 or g.2670.peg.1788 or g.2670.peg.1129 or g.2670.peg.19) and unknown gene and (g.2670.peg.1331 or g.2670.peg.1224 or g.2670.peg.63))

95. L-methionyl-L-alanine transport via ABC system
   ATP [cytosol] + H2O [cytosol] + L-methionyl-L-alanine [extracellular space] -> ADP [cytosol] + H+ [cytosol] + L-methionyl-L-alanine [cytosol] + phosphate [cytosol]
   Genes: (g.2670.peg.719 or g.2670.peg.225) or g.2670.peg.435 or (g.2670.peg.544 or g.2670.peg.870) or g.2670.peg.295 or (g.2670.peg.659 or g.2670.peg.229)

96. L-methionine reversible transport via proton symport
   H+ [extracellular space] + L-methionine [extracellular space] <-> H+ [cytosol] + L-methionine [cytosol]

97. Menaquinone Secretion/ Uptake (Menaquinone 8)
   Menaquinone 8 [cytosol] <-> Menaquinone 8 [extracellular space]

98. mannitol transport via PEP:Pyr PTS
   D-Mannitol [extracellular space] + Phosphoenolpyruvate [cytosol] -> D-Mannitol 1-phosphate [cytosol] + pyruvate [cytosol]
   Genes: unknown genes and g.2670.peg.1065 and unknown gene

99. manganese transport via ABC system, EC 3.6.3.35
   ATP [cytosol] + H2O [cytosol] + Mn2+ [extracellular space] -> ADP [cytosol] + H+ [cytosol] + Mn2+ [cytosol] + phosphate [cytosol]
   Genes: g.2670.peg.993 and unknown gene and g.2670.peg.425 and unknown gene

100. MOPS transport via ABC system
   ATP [cytosol] + H2O [cytosol] + 3-(n-Morpholino)Propanesulfonic Acid [extracellular space] -> ADP [cytosol] + H+ [cytosol] + 3-(n-Morpholino)Propanesulfonic Acid [cytosol] + phosphate [cytosol]
   Genes: g.2670.peg.1581 and unknown genes

101. methanesulfonate transport via ABC system (periplasm)
   ATP [cytosol] + H2O [cytosol] + methanesulfonate [extracellular space] -> ADP [cytosol] + H+ [cytosol] + methanesulfonate [cytosol] + phosphate [cytosol]
   Genes: unknown gene and g.2670.peg.1581 and unknown gene

102. Nicotinic acid transport by proton symport reversible
   H+ [cytosol] + Nicotinate [cytosol] <-> H+ [extracellular space] + Nicotinate [extracellular space]

103. Sodium Proton Antiporter (H:Na Is 1:1)
   H+ [extracellular space] + Sodium [cytosol] <-> H+ [cytosol] + Sodium [extracellular space]
   Genes: g.2670.peg.491 or g.2670.peg.669 or (g.2670.peg.933 and g.2670.peg.669)

104. Transport of Ammonium ion
   Ammonium [extracellular space] <-> Ammonium [cytosol]

105. O2 Transport (Diffusion)
   O2 [extracellular space] <-> O2 [cytosol]
   Genes: unknown gene

106. Fatty Acid Transport via Diffusion
   octadecanoate (n-C18:0) [extracellular space] <-> octadecanoate (n-C18:0) [cytosol]

107. Lead (Pb+2) ABC transporter
   ATP [cytosol] + H2O [cytosol] + Lead [cytosol] -> ADP [cytosol] + H+ [cytosol] + Lead [extracellular space] + phosphate [cytosol]
   Genes: g.2670.peg.651 or g.2670.peg.737 or g.2670.peg.1339

108. L-phenylalanine reversible transport via proton symport
   H+ [extracellular space] + L-phenylalanine [extracellular space] <-> H+ [cytosol] + L-phenylalanine [cytosol]

109. phosphate transport via ABC system, EC 3.6.3.27
   ATP [cytosol] + H2O [cytosol] + phosphate [extracellular space] -> ADP [cytosol] + H+ [cytosol] + 2 phosphate [cytosol]

110. Transport of Orthophosphate
   H+ [extracellular space] + phosphate [extracellular space] <-> H+ [cytosol] + phosphate [cytosol]
   Genes: g.2670.peg.308 or g.2670.peg.821

111. Pantothenate transport via ECF transporter
   ATP [cytosol] + H2O [cytosol] + (R)-Pantothenate [extracellular space] -> ADP [cytosol] + H+ [cytosol] + phosphate [cytosol] + (R)-Pantothenate [cytosol]

112. propionate transporter, irreversible
   propionate [cytosol] -> propionate [extracellular space]

113. Diphosphate export via proton symport
   H+ [cytosol] + Diphosphate [cytosol] -> H+ [extracellular space] + Diphosphate [extracellular space]
   Genes: g.2670.peg.821 or g.2670.peg.308

114. L-Proline Reversible Transport via Proton Symport
   H+ [extracellular space] + L-proline [extracellular space] <-> H+ [cytosol] + L-proline [cytosol]

115. Putrescine-ABC transport, EC 3.6.3.31
   ATP [cytosol] + H2O [cytosol] + Putrescine [extracellular space] -> ADP [cytosol] + H+ [cytosol] + phosphate [cytosol] + Putrescine [cytosol]
   Genes: unknown genes and g.2670.peg.120 and unknown genes

116. Pyridoxamine transport via ECF transporter
   ATP [cytosol] + H2O [cytosol] + Pyridoxamine [extracellular space] -> ADP [cytosol] + H+ [cytosol] + phosphate [cytosol] + Pyridoxamine [cytosol]

117. Pyridoxine transport via ECF transporter
   ATP [cytosol] + H2O [cytosol] + Pyridoxine [extracellular space] -> ADP [cytosol] + H+ [cytosol] + phosphate [cytosol] + Pyridoxine [cytosol]

118. Pyridoxal transport via ECF transporter
   ATP [cytosol] + H2O [cytosol] + Pyridoxal [extracellular space] -> ADP [cytosol] + H+ [cytosol] + phosphate [cytosol] + Pyridoxal [cytosol]

119. Ubiquinone-8 uptake via ABC transporter
   ATP [cytosol] + H2O [cytosol] + Ubiquinone-8 [extracellular space] -> ADP [cytosol] + H+ [cytosol] + phosphate [cytosol] + Ubiquinone-8 [cytosol]

120. riboflavin transport in via proton symport reversible
   H+ [extracellular space] + Riboflavin [extracellular space] <-> H+ [cytosol] + Riboflavin [cytosol]
   Genes: g.2670.peg.35

121. salicin transport via PEP:Pyr PTS
   Phosphoenolpyruvate [cytosol] + Salicin [extracellular space] -> pyruvate [cytosol] + Salicin 6-phosphate [cytosol]
   Genes: unknown gene and (g.2670.peg.1526 or g.2670.peg.1076) and g.2670.peg.1065 and (g.2670.peg.1076 or g.2670.peg.1526) and (g.2670.peg.1526 or g.2670.peg.1076)

122. D sorbitol transport via PEPPyr PTS
   Phosphoenolpyruvate [cytosol] + D-glucitol [extracellular space] -> pyruvate [cytosol] + D-Sorbitol 6-phosphate [cytosol]
   Genes: g.2670.peg.1065 and unknown genes

123. L-serine reversible transport via proton symport
   H+ [extracellular space] + L-serine [extracellular space] <-> H+ [cytosol] + L-serine [cytosol]

124. Siroheme transport via ABC system
   ATP [cytosol] + H2O [cytosol] + Siroheme [extracellular space] -> ADP [cytosol] + H+ [cytosol] + phosphate [cytosol] + Siroheme [cytosol]

125. sulfate transport in via proton symport
   H+ [extracellular space] + sulfate [extracellular space] <-> H+ [cytosol] + sulfate [cytosol]
   Genes: unknown gene

126. spermidine transport via ABC system, EC 3.6.3.31
   ATP [cytosol] + H2O [cytosol] + Spermidine [extracellular space] -> ADP [cytosol] + H+ [cytosol] + phosphate [cytosol] + Spermidine [cytosol]
   Genes: unknown genes and g.2670.peg.120 and unknown genes

127. Dopamine transport out via proton symport
   H+ [cytosol] + serotonin(1+) [cytosol] -> H+ [extracellular space] + serotonin(1+) [extracellular space]

128. succinate transport via proton symport
   H+ [extracellular space] + Succinate [extracellular space] <-> H+ [cytosol] + Succinate [cytosol]

129. sucrose transport via PEP:Pyr PTS
   Phosphoenolpyruvate [cytosol] + Sucrose [extracellular space] -> pyruvate [cytosol] + Sucrose 6-phosphate [cytosol]
   Genes: g.2670.peg.1065 and g.2670.peg.1495 and unknown gene and g.2670.peg.1495

130. sulfoacetate transport via ABC system
   ATP [cytosol] + H2O [cytosol] + sulfoacetate [extracellular space] -> ADP [cytosol] + H+ [cytosol] + phosphate [cytosol] + sulfoacetate [cytosol]
   Genes: g.2670.peg.1581 and unknown genes

131. taurine transport via ABC system, EC 3.6.3.36
   ATP [cytosol] + H2O [cytosol] + Taurine [extracellular space] -> ADP [cytosol] + H+ [cytosol] + phosphate [cytosol] + Taurine [cytosol]
   Genes: unknown genes and g.2670.peg.1581

132. Thymidine Transport in via Proton Symport Reversible
   H+ [extracellular space] + Thymidine [extracellular space] <-> H+ [cytosol] + Thymidine [cytosol]

133. Thiamine Transport in via Proton Antiport
   H+ [cytosol] + Thiamin [extracellular space] <-> H+ [extracellular space] + Thiamin [cytosol]
   Genes: unknown gene

134. L-threonine reversible transport via proton symport
   H+ [extracellular space] + L-threonine [extracellular space] <-> H+ [cytosol] + L-threonine [cytosol]

135. Trimethylamine transport via proton symport, reversible
   H+ [extracellular space] + trimethylamine [extracellular space] <-> H+ [cytosol] + trimethylamine [cytosol]

136. trehalose transport via PEP:Pyr PTS, EC 2.7.1.69
   Phosphoenolpyruvate [cytosol] + Trehalose [extracellular space] -> pyruvate [cytosol] + alpha,alpha-Trehalose 6-phosphate [cytosol]
   Genes: unknown gene and g.2670.peg.1065 and unknown genes

137. L-tryptophan reversible transport via proton symport
   H+ [extracellular space] + L-tryptophan [extracellular space] <-> H+ [cytosol] + L-tryptophan [cytosol]
   Genes: g.2670.peg.171

138. Tryptamine transport out via proton symport
   H+ [cytosol] + tryptaminium [cytosol] -> H+ [extracellular space] + tryptaminium [extracellular space]

139. Tyramine transport in via proton symport reversible
   H+ [extracellular space] + tyraminium [extracellular space] <-> H+ [cytosol] + tyraminium [cytosol]

140. L-tyrosine reversible transport via proton symport
   H+ [extracellular space] + L-tyrosine [extracellular space] <-> H+ [cytosol] + L-tyrosine [cytosol]

141. uracil transport in via proton symport reversible
   H+ [extracellular space] + uracil [extracellular space] <-> H+ [cytosol] + uracil [cytosol]

142. L-valine transport via ABC system
   ATP [cytosol] + H2O [cytosol] + L-valine [extracellular space] -> ADP [cytosol] + H+ [cytosol] + phosphate [cytosol] + L-valine [cytosol]
   Genes: g.2670.peg.1697 or g.2670.peg.1188 or (g.2670.peg.1764 or g.2670.peg.1017) or g.2670.peg.1320

143. L-valine reversible transport via proton symport
   H+ [extracellular space] + L-valine [extracellular space] <-> H+ [cytosol] + L-valine [cytosol]
   Genes: g.2670.peg.1311

144. Major Facilitator(MFS) TCDB:2.A.1.14.6
   Chloride [extracellular space] <-> Chloride [cytosol]
   Genes: g.2670.peg.1033

145. Copper transport via ABC system, EC 3.6.3.4
   ATP [cytosol] + Cu2+ [extracellular space] + H2O [cytosol] -> ADP [cytosol] + Cu2+ [cytosol] + H+ [cytosol] + phosphate [cytosol]
   Genes: g.2670.peg.1339 or g.2670.peg.737 or g.2670.peg.651

146. Copper export via ATPase, EC 3.6.3, 3.6.3.4
   ATP [cytosol] + Cu2+ [cytosol] + H2O [cytosol] -> ADP [cytosol] + Cu2+ [extracellular space] + H+ [cytosol] + phosphate [cytosol]
   Genes: g.2670.peg.651 or g.2670.peg.737 or g.2670.peg.1339

147. magnesium transport via ABC system, EC 3.6.3.2
   ATP [cytosol] + H2O [cytosol] + magnesium [extracellular space] -> ADP [cytosol] + H+ [cytosol] + magnesium [cytosol] + phosphate [cytosol]
   Genes: unknown gene

148. magnesium transport in/out via permease (no H+)
   magnesium [cytosol] <-> magnesium [extracellular space]
   Genes: g.2670.peg.1621

149. Zinc transport out via antiport
   H+ [extracellular space] + potassium [extracellular space] + Zinc [cytosol] <-> H+ [cytosol] + potassium [cytosol] + Zinc [extracellular space]
   Genes: unknown gene

150. zinc transport via ABC system, EC 3.6.3.5
   ATP [cytosol] + H2O [cytosol] + Zinc [extracellular space] -> ADP [cytosol] + H+ [cytosol] + phosphate [cytosol] + Zinc [cytosol]
   Genes: g.2670.peg.1475 and g.2670.peg.1613 and g.2670.peg.1735